One subsystem of SRR9222281.asm1 (Gibbons-Lab/2021_microbiome_course_data), a genome-scale metabolic model of an organism or community that the file does not name: 7 reactions and 11 genes.
The model file names no subsystems; reactions are grouped by the subsystem or pathway that their identifiers have in BiGG, VMH, KEGG or MetaCyc, so a group may be only a fragment of its pathway.

- ATP + CoA + Hexadecanoate (n-C16:0) -> AMP + Palmitoyl-CoA (n-C16:0CoA) + Diphosphate in the cytosol. Fatty acid  CoA ligase  hexadecanoate (EC 6.2.1.3), encoded by k141_1025_1 or k141_1075_1 or k141_1870_2 or k141_2053_2 or k141_2165_2 or k141_2263_2 or k141_2288_194 or k141_2288_370 or k141_670_1 or k141_744_30.
- ATP + CoA + Hexadecenoate (n-C16:1) -> AMP + Hexadecenoyl-CoA (n-C16:1CoA) + Diphosphate in the cytosol. Fatty acid  CoA ligase  hexadecenoate, encoded by k141_1025_1 or k141_1075_1 or k141_1870_2 or k141_2053_2 or k141_2165_2 or k141_2263_2 or k141_2288_194 or k141_2288_370 or k141_670_1.
- ATP + CoA + Octadecanoate (n-C18:0) -> AMP + Diphosphate + Stearoyl-CoA (n-C18:0CoA) in the cytosol. Fatty acid  CoA ligase  octadecanoate (EC 6.2.1.3), encoded by k141_1025_1 or k141_1075_1 or k141_1870_2 or k141_2165_2 or k141_2263_2 or k141_2288_194 or k141_2288_370 or k141_670_1.
- ATP + CoA + Octadecenoate (n-C18:1) -> AMP + Octadecenoyl-CoA (n-C18:1CoA) + Diphosphate in the cytosol. Fatty acid  CoA ligase  octadecenoate, encoded by k141_1025_1 or k141_1075_1 or k141_1125_41 or k141_1870_2 or k141_2053_2 or k141_2165_2 or k141_2263_2 or k141_2288_194 or k141_2288_370 or k141_670_1 or k141_744_30.
- ATP + CoA + Vaccenic acid -> AMP + Diphosphate + Vaccenyl coenzyme A in the cytosol. Fatty-acid--CoA ligase, encoded by k141_1025_1 or k141_1075_1 or k141_2165_2 or k141_2288_194.
- ATP + CoA + Linoleic acid (all cis C18:2) n-6 -> AMP + Linoleic coenzyme A + Diphosphate in the cytosol. Linoleic acid:CoA ligase (AMP-forming) (EC 6.2.1.3), encoded by k141_1025_1 or k141_1075_1 or k141_1870_2 or k141_2165_2 or k141_2263_2 or k141_2288_194 or k141_2288_370 or k141_670_1.
- ATP + CoA + Octanoate (n-C8:0) -> AMP + Octanoyl-CoA (n-C8:0CoA) + Diphosphate in the cytosol. Fatty-acid--CoA ligase (octanoate) (EC 6.2.1.3), encoded by k141_1025_1 or k141_1075_1 or k141_1870_2 or k141_2165_2 or k141_2263_2 or k141_2288_194 or k141_2288_370 or k141_670_1 or k141_744_30.

Genes: k141_1025_1, k141_1075_1, k141_1870_2, k141_2053_2, k141_2165_2, k141_2263_2, k141_2288_194, k141_2288_370, k141_670_1, k141_744_30, k141_1125_41

Subsystem: Fatty acid activation